Enterobacter-Hormaechei (paromita98/RECONSTRUCTION-OF-GENOME-SCALE-METABOLIC-MODEL): 3,4-dichlorotoluene degradation
Organism: Enterobacter hormaechei
4 reactions.

- H+ + O2 + NADH + Trichlorobenzene A -> NAD + 3,4,6-Trichloro-cis-1,2-dihydroxycyclohexa-3,5-diene in the cytosol. rxn04646 (EC 1.14.12.26), no gene assigned. KEGG R06831; MetaNetX MNXR110576.
- H+ + O2 + NADH + Chlorobenzene -> NAD + 3-Chloro-cis-1,2-dihydroxycyclohexa-3,5-diene in the cytosol. rxn04671 (EC 1.14.12.26), no gene assigned. KEGG R06856; MetaNetX MNXR110595.
- H+ + O2 + NADH + 1,3-Dichlorobenzene -> NAD + (1R,2S)-3,5-dichlorocyclohexa-3,5-diene-1,2-diol in the cytosol. RXN-9853 (EC 1.14.12.26), no gene assigned.
- H+ + O2 + NADH + o-Dichlorobenzene -> NAD + (1R,2S)-3,4-dichlorocyclohexa-3,5-diene-1,2-diol in the cytosol. RXN-9878 (EC 1.14.12.26), no gene assigned.